2-Oxocarboxylic acid metabolism - Mycolicibacterium crocinum
KEGG pathway mcro01210
Organism: Mycolicibacterium crocinum (Prokaryotes > Bacteria > Actinomycetota > Mycolicibacterium)
Derived from the reference map by orthology, which does not show that the pathway is active here.
Class: Pathway map

Valine/isoleucine biosynthesis, pyruvate => valine / 2-oxobutanoate => isoleucine (module M00019, complete in this genome)
(1) Pyruvate => (S)-2-Acetolactate. (S)-2-Acetolactate + CO2 <=> 2 Pyruvate (R00226, EC 2.2.1.6). Catalysed by acetolactate synthase I/II/III large subunit: MI149_06080, MI149_09080, MI149_10905, MI149_26035; acetolactate synthase I/III small subunit: ilvN (MI149_10910).
(2) (S)-2-Acetolactate <=> 3-Hydroxy-3-methyl-2-oxobutanoic acid (R05071, EC 1.1.1.86). Catalysed by ketol-acid reductoisomerase: ilvC (MI149_10915).
(3) 3-Hydroxy-3-methyl-2-oxobutanoic acid => (R)-2,3-Dihydroxy-3-methylbutanoate. (R)-2,3-Dihydroxy-3-methylbutanoate + NADP+ <=> 3-Hydroxy-3-methyl-2-oxobutanoic acid + NADPH + H+ (R04440, EC 1.1.1.86). Catalysed by ketol-acid reductoisomerase: ilvC.
  Alternative to steps 2-3: (S)-2-Acetolactate => (R)-2,3-Dihydroxy-3-methylbutanoate. (R)-2,3-Dihydroxy-3-methylbutanoate + NADP+ <=> (S)-2-Acetolactate + NADPH + H+ (R04439, EC 1.1.1.86). Catalysed by ketol-acid reductoisomerase: ilvC.
(4) (R)-2,3-Dihydroxy-3-methylbutanoate => 3-Methyl-2-oxobutanoic acid. (R)-2,3-Dihydroxy-3-methylbutanoate <=> 3-Methyl-2-oxobutanoic acid + H2O (R04441, EC 4.2.1.9). Catalysed by dihydroxy-acid dehydratase: ilvD (MI149_01755).
(5) 3-Methyl-2-oxobutanoic acid <=> L-Valine. L-Valine + 2-Oxoglutarate <=> 3-Methyl-2-oxobutanoic acid + L-Glutamate (R01214, EC 2.6.1.42). Catalysed by branched-chain amino acid aminotransferase: MI149_04800, MI149_19065.
(6) New starting compound: 2-Oxobutanoate => (S)-2-Aceto-2-hydroxybutanoate. Pyruvate + 2-Oxobutanoate <=> (S)-2-Aceto-2-hydroxybutanoate + CO2 (R08648, EC 2.2.1.6). Catalysed by acetolactate synthase I/II/III large subunit: MI149_06080, MI149_09080, MI149_10905, MI149_26035; acetolactate synthase I/III small subunit: ilvN.
(7) (S)-2-Aceto-2-hydroxybutanoate <=> (R)-3-Hydroxy-3-methyl-2-oxopentanoate (R05069, EC 1.1.1.86). Catalysed by ketol-acid reductoisomerase: ilvC.
(8) (R)-3-Hydroxy-3-methyl-2-oxopentanoate => (R)-2,3-Dihydroxy-3-methylpentanoate. (R)-2,3-Dihydroxy-3-methylpentanoate + NADP+ <=> (R)-3-Hydroxy-3-methyl-2-oxopentanoate + NADPH + H+ (R05068, EC 1.1.1.86). Catalysed by ketol-acid reductoisomerase: ilvC.
(9) (R)-2,3-Dihydroxy-3-methylpentanoate => (S)-3-Methyl-2-oxopentanoic acid. (R)-2,3-Dihydroxy-3-methylpentanoate <=> (S)-3-Methyl-2-oxopentanoic acid + H2O (R05070, EC 4.2.1.9). Catalysed by dihydroxy-acid dehydratase: ilvD.
(10) (S)-3-Methyl-2-oxopentanoic acid <=> L-Isoleucine. L-Isoleucine + 2-Oxoglutarate <=> (S)-3-Methyl-2-oxopentanoic acid + L-Glutamate (R02199, EC 2.6.1.42). Catalysed by branched-chain amino acid aminotransferase: MI149_04800, MI149_19065.

Citrate cycle, first carbon oxidation, oxaloacetate => 2-oxoglutarate (module M00010, complete in this genome)
(1) Oxaloacetate + Acetyl-CoA => Citrate. Citrate + CoA <=> Acetyl-CoA + H2O + Oxaloacetate (R00351, EC 2.3.3.1). Catalysed by citrate synthase: MI149_24685, MI149_24710.
(2) Citrate => Isocitrate. Citrate <=> cis-Aconitate + H2O (R01325, EC 4.2.1.3). Catalysed by aconitate hydratase: acnA (MI149_14205). Then: Isocitrate <=> cis-Aconitate + H2O (R01900, EC 4.2.1.3). Catalysed by aconitate hydratase: acnA. Alternatively: Citrate <=> Isocitrate (R01324, EC 4.2.1.3). Catalysed by aconitate hydratase: acnA.
(3) Isocitrate => 2-Oxoglutarate. Isocitrate + NADP+ <=> Oxalosuccinate + NADPH + H+ (R01899, EC 1.1.1.42). Catalysed by isocitrate dehydrogenase: MI149_07740. Then: Oxalosuccinate <=> 2-Oxoglutarate + CO2 (R00268, EC 1.1.1.42). Catalysed by isocitrate dehydrogenase: MI149_07740. Alternatively: Isocitrate + NADP+ <=> 2-Oxoglutarate + CO2 + NADPH + H+ (R00267, EC 1.1.1.42). Catalysed by isocitrate dehydrogenase: MI149_07740.

Ornithine biosynthesis, glutamate => ornithine (module M00028, complete in this genome)
(1) L-Glutamate => N-Acetyl-L-glutamate. Acetyl-CoA + L-Glutamate <=> CoA + N-Acetyl-L-glutamate (R00259, EC 2.3.1.1). Catalysed by amino-acid N-acetyltransferase: MI149_12185; glutamate N-acetyltransferase / amino-acid N-acetyltransferase: argJ (MI149_17965); N-acetylglutamate synthase: MI149_03715.
(2) N-Acetyl-L-glutamate => N-Acetyl-L-glutamate 5-phosphate. ATP + N-Acetyl-L-glutamate <=> ADP + N-Acetyl-L-glutamate 5-phosphate (R02649, EC 2.7.2.8). Catalysed by acetylglutamate kinase: argB (MI149_17960).
(3) N-Acetyl-L-glutamate 5-phosphate => N-Acetyl-L-glutamate 5-semialdehyde. N-Acetyl-L-glutamate 5-semialdehyde + Orthophosphate + NADP+ <=> N-Acetyl-L-glutamate 5-phosphate + NADPH + H+ (R03443, EC 1.2.1.38). Catalysed by N-acetyl-gamma-glutamyl-phosphate reductase: argC (MI149_17970).
(4) N-Acetyl-L-glutamate 5-semialdehyde => N-Acetylornithine. N-Acetylornithine + 2-Oxoglutarate <=> N-Acetyl-L-glutamate 5-semialdehyde + L-Glutamate (R02283, EC 2.6.1.11). Catalysed by acetylornithine/N-succinyldiaminopimelate aminotransferase: MI149_17955.
(5) N-Acetylornithine => L-Ornithine. N-Acetylornithine + L-Glutamate <=> L-Ornithine + N-Acetyl-L-glutamate (R02282, EC 2.3.1.35). Catalysed by glutamate N-acetyltransferase / amino-acid N-acetyltransferase: argJ.

Leucine biosynthesis, 2-oxoisovalerate => 2-oxoisocaproate (module M00432, complete in this genome)
(1) 3-Methyl-2-oxobutanoic acid + Acetyl-CoA => alpha-Isopropylmalate. alpha-Isopropylmalate + CoA <=> Acetyl-CoA + 3-Methyl-2-oxobutanoic acid + H2O (R01213, EC 2.3.3.13). Catalysed by 2-isopropylmalate synthase: leuA (MI149_27300).
(2) alpha-Isopropylmalate => (2R,3S)-3-Isopropylmalate. alpha-Isopropylmalate <=> 2-Isopropylmaleate + H2O (R03968, EC 4.2.1.33). Catalysed by 3-isopropylmalate/(R)-2-methylmalate dehydratase large subunit: leuC (MI149_10985); 3-isopropylmalate/(R)-2-methylmalate dehydratase small subunit: leuD (MI149_10990). Then: (2R,3S)-3-Isopropylmalate <=> 2-Isopropylmaleate + H2O (R04001, EC 4.2.1.33). Catalysed by 3-isopropylmalate/(R)-2-methylmalate dehydratase large subunit: leuC; 3-isopropylmalate/(R)-2-methylmalate dehydratase small subunit: leuD.
(3) (2R,3S)-3-Isopropylmalate => 4-Methyl-2-oxopentanoate. (2R,3S)-3-Isopropylmalate + NAD+ <=> (2S)-2-Isopropyl-3-oxosuccinate + NADH + H+ (R04426, EC 1.1.1.85). Catalysed by 3-isopropylmalate dehydrogenase: MI149_10945. Then: 4-Methyl-2-oxopentanoate + CO2 <=> (2S)-2-Isopropyl-3-oxosuccinate (R01652). Non-enzymatic.

Ectoine biosynthesis, aspartate => ectoine (module M00033, complete in this genome)
(1) L-Aspartate => 4-Phospho-L-aspartate. ATP + L-Aspartate <=> ADP + 4-Phospho-L-aspartate (R00480, EC 2.7.2.4). Catalysed by aspartate kinase: MI149_27245.
(2) 4-Phospho-L-aspartate => L-Aspartate 4-semialdehyde. L-Aspartate 4-semialdehyde + Orthophosphate + NADP+ <=> 4-Phospho-L-aspartate + NADPH + H+ (R02291, EC 1.2.1.11). Catalysed by aspartate-semialdehyde dehydrogenase: MI149_27240.
(3) L-Aspartate 4-semialdehyde => L-2,4-Diaminobutanoate. L-Glutamate + L-Aspartate 4-semialdehyde <=> 2-Oxoglutarate + L-2,4-Diaminobutanoate (R06977, EC 2.6.1.76). Catalysed by diaminobutyrate-2-oxoglutarate transaminase: ectB (MI149_06345).
(4) L-2,4-Diaminobutanoate => N(gamma)-Acetyldiaminobutyrate. L-2,4-Diaminobutanoate + Acetyl-CoA <=> N(gamma)-Acetyldiaminobutyrate + CoA (R06978, EC 2.3.1.178). Catalysed by L-2,4-diaminobutyric acid acetyltransferase: ectA (MI149_06340).
(5) N(gamma)-Acetyldiaminobutyrate => Ectoine. N(gamma)-Acetyldiaminobutyrate <=> H2O + Ectoine (R06979, EC 4.2.1.108). Catalysed by L-ectoine synthase: MI149_06350.

Isoleucine biosynthesis, pyruvate => 2-oxobutanoate (module M00535, partly present)
(1) Pyruvate => (R)-2-Methylmalate. Reaction R07399. No gene is listed for this step.
(2) (R)-2-Methylmalate => 2-Methylmaleate. (R)-2-Methylmalate <=> 2-Methylmaleate + H2O (R03896, EC 4.2.1.35). Catalysed by 3-isopropylmalate/(R)-2-methylmalate dehydratase large subunit: leuC; 3-isopropylmalate/(R)-2-methylmalate dehydratase small subunit: leuD.
(3) 2-Methylmaleate => D-erythro-3-Methylmalate. 2-Methylmaleate + H2O <=> D-erythro-3-Methylmalate (R03898, EC 4.2.1.35). Catalysed by 3-isopropylmalate/(R)-2-methylmalate dehydratase large subunit: leuC; 3-isopropylmalate/(R)-2-methylmalate dehydratase small subunit: leuD.
(4) D-erythro-3-Methylmalate => 2-Oxobutanoate. 2-Oxobutanoate + CO2 + NADH + H+ <=> D-erythro-3-Methylmalate + NAD+ (R00994, EC 1.1.1.85). Catalysed by 3-isopropylmalate dehydrogenase: MI149_10945.

Further reactions
  2-Oxoglutarate <=> L-Glutamate. L-Alanine + 2-Oxoglutarate <=> Pyruvate + L-Glutamate (R00258, EC 2.6.1.2). Catalysed by alanine-synthesizing transaminase: MI149_02915, MI149_09130.
  2-Oxoglutarate => Succinyl-CoA. 2 Reduced ferredoxin + Succinyl-CoA + CO2 + 2 H+ <=> 2 Oxidized ferredoxin + 2-Oxoglutarate + CoA (R01197, EC 1.2.7.11, 1.2.7.3). Catalysed by 2-oxoglutarate/2-oxoacid ferredoxin oxidoreductase subunit alpha: MI149_20500; 2-oxoglutarate/2-oxoacid ferredoxin oxidoreductase subunit beta: MI149_20495.
  2-Oxoglutarate => Succinyl-CoA. 2-Oxoglutarate + CoA + NAD+ <=> Succinyl-CoA + CO2 + NADH + H+ (R08549, EC 1.2.1.105). Catalysed by dihydrolipoyl dehydrogenase: lpdA (MI149_04040); multifunctional 2-oxoglutarate metabolism enzyme: MI149_22970.
  2-Oxoadipate => Glutaryl-CoA. 2-Oxoadipate + CoA + NAD+ <=> Glutaryl-CoA + CO2 + NADH + H+ (R01933, EC 1.2.1.-). Catalysed by dihydrolipoyl dehydrogenase: lpdA.
  Pyruvate => Acetyl-CoA. Pyruvate + CoA + NAD+ <=> Acetyl-CoA + CO2 + NADH + H+ (R00209, EC 1.2.1.104). Catalysed by pyruvate dehydrogenase E1 component subunit alpha: pdhA (MI149_12825); pyruvate dehydrogenase E1 component subunit beta: MI149_12820; pyruvate dehydrogenase E1 component: aceE (MI149_19430); dihydrolipoyl dehydrogenase: lpdA; pyruvate dehydrogenase E2 component (dihydrolipoyllysine-residue acetyltransferase): MI149_12815, sucB (MI149_19090).
  Pyruvate => Acetyl-CoA. 2 Reduced ferredoxin + Acetyl-CoA + CO2 + 2 H+ <=> 2 Oxidized ferredoxin + Pyruvate + CoA (R01196, EC 1.2.7.11). Catalysed by 2-oxoglutarate/2-oxoacid ferredoxin oxidoreductase subunit alpha: MI149_20500; 2-oxoglutarate/2-oxoacid ferredoxin oxidoreductase subunit beta: MI149_20495.
  3-Methyl-2-oxobutanoic acid => 2-Methylpropanoyl-CoA. 3-Methyl-2-oxobutanoic acid + CoA + NAD+ <=> 2-Methylpropanoyl-CoA + CO2 + NADH + H+ (R01210, EC 1.2.1.25). Catalysed by 2-oxoisovalerate dehydrogenase E1 component subunit alpha: pdhA (MI149_21180); 2-oxoisovalerate dehydrogenase E1 component subunit beta: MI149_21175; dihydrolipoyl dehydrogenase: lpdA; 2-oxoisovalerate dehydrogenase E2 component (dihydrolipoyl transacylase): MI149_21170.
  2-Oxobutanoate <=> (S)-2-Aminobutanoate. (S)-2-Aminobutanoate + 2-Oxoglutarate <=> 2-Oxobutanoate + L-Glutamate (R10991, EC 2.6.1.42). Catalysed by branched-chain amino acid aminotransferase: MI149_04800, MI149_19065.
  (S)-3-Methyl-2-oxopentanoic acid => (S)-2-Methylbutanoyl-CoA. (S)-3-Methyl-2-oxopentanoic acid + CoA + NAD+ <=> (S)-2-Methylbutanoyl-CoA + CO2 + NADH + H+ (R03171, EC 1.2.1.25). Catalysed by 2-oxoisovalerate dehydrogenase E1 component subunit alpha: pdhA; 2-oxoisovalerate dehydrogenase E1 component subunit beta: MI149_21175; dihydrolipoyl dehydrogenase: lpdA; 2-oxoisovalerate dehydrogenase E2 component (dihydrolipoyl transacylase): MI149_21170.
  alpha-Isopropylmalate => (2R,3S)-3-Isopropylmalate. (2R,3S)-3-Isopropylmalate <=> alpha-Isopropylmalate (R10170, EC 4.2.1.33). Catalysed by 3-isopropylmalate/(R)-2-methylmalate dehydratase large subunit: leuC; 3-isopropylmalate/(R)-2-methylmalate dehydratase small subunit: leuD.
  (2R,3S)-3-Isopropylmalate => 4-Methyl-2-oxopentanoate. (2R,3S)-3-Isopropylmalate + NAD+ <=> 4-Methyl-2-oxopentanoate + CO2 + NADH + H+ (R10052, EC 1.1.1.85). Catalysed by 3-isopropylmalate dehydrogenase: MI149_10945.
  4-Methyl-2-oxopentanoate <=> L-Leucine. L-Leucine + 2-Oxoglutarate <=> 4-Methyl-2-oxopentanoate + L-Glutamate (R01090, EC 2.6.1.42). Catalysed by branched-chain amino acid aminotransferase: MI149_04800, MI149_19065.
  4-Methyl-2-oxopentanoate => 3-Methylbutanoyl-CoA. 4-Methyl-2-oxopentanoate + CoA + NAD+ <=> 3-Methylbutanoyl-CoA + CO2 + NADH + H+ (R01651, EC 1.2.1.25). Catalysed by 2-oxoisovalerate dehydrogenase E1 component subunit alpha: pdhA; 2-oxoisovalerate dehydrogenase E1 component subunit beta: MI149_21175; dihydrolipoyl dehydrogenase: lpdA; 2-oxoisovalerate dehydrogenase E2 component (dihydrolipoyl transacylase): MI149_21170.
  2-(2'-Methylthio)ethylmalic acid <=> 3-(2'-Methylthio)ethylmalic acid (R08620, EC 4.2.1.170). Catalysed by 3-isopropylmalate/(R)-2-methylmalate dehydratase large subunit: leuC.
  Links 2-Oxo-5-methylthiopentanoic acid and Homomethionine. 2-Oxo-5-methylthiopentanoic acid + L-Amino acid <=> Homomethionine + 2-Oxo acid (R08622, EC 2.6.1.-). Catalysed by branched-chain amino acid aminotransferase: MI149_04800, MI149_19065.
  2-(3'-Methylthio)propylmalic acid <=> 3-(3'-Methylthio)propylmalic acid (R08624, EC 4.2.1.170). Catalysed by 3-isopropylmalate/(R)-2-methylmalate dehydratase large subunit: leuC.
  Links 2-Oxo-6-methylthiohexanoic acid and Dihomomethionine. 2-Oxo-6-methylthiohexanoic acid + L-Amino acid <=> Dihomomethionine + 2-Oxo acid (R08626, EC 2.6.1.-). Catalysed by branched-chain amino acid aminotransferase: MI149_04800, MI149_19065.
  2-(4'-Methylthio)butylmalic acid <=> 3-(4'-Methylthio)butylmalic acid (R08628, EC 4.2.1.170). Catalysed by 3-isopropylmalate/(R)-2-methylmalate dehydratase large subunit: leuC.
  2-(5'-Methylthio)pentylmalic acid <=> 3-(5'-Methylthio)pentylmalic acid (R08634, EC 4.2.1.170). Catalysed by 3-isopropylmalate/(R)-2-methylmalate dehydratase large subunit: leuC.
  2-(6'-Methylthio)hexylmalic acid <=> 3-(6'-Methylthio)hexylmalic acid (R08641, EC 4.2.1.170). Catalysed by 3-isopropylmalate/(R)-2-methylmalate dehydratase large subunit: leuC.
  2-(7'-Methylthio)heptylmalic acid <=> 3-(7'-Methylthio)heptylmalic acid (R08645, EC 4.2.1.170). Catalysed by 3-isopropylmalate/(R)-2-methylmalate dehydratase large subunit: leuC.

Modules complete in this genome
  Valine/isoleucine biosynthesis, pyruvate => valine / 2-oxobutanoate => isoleucine (M00019)
  Ornithine biosynthesis, glutamate => ornithine (M00028)
  Ectoine biosynthesis, aspartate => ectoine (M00033)
  Citrate cycle, first carbon oxidation, oxaloacetate => 2-oxoglutarate (M00010)
  Citrate cycle, second carbon oxidation, 2-oxoglutarate => oxaloacetate (M00011)
  Leucine biosynthesis, 2-oxoisovalerate => 2-oxoisocaproate (M00432)
  Pyruvate oxidation, pyruvate => acetyl-CoA (M00307)
